Microbial metabolism in diverse environments - Thermus antranikianii (part 1 of 2)
KEGG pathway tant01120
Organism: Thermus antranikianii (Prokaryotes > Bacteria > Deinococcota > Thermus)
The steps and any description are KEGG's general ones. This genome's genes are matched to them by orthology.
Class: Pathway map

## Reductive pentose phosphate cycle (Calvin cycle) (module M00165, complete in this genome)
(1) CO2 + D-Ribulose 1,5-bisphosphate <=> 3-Phospho-D-glycerate. D-Ribulose 1,5-bisphosphate + CO2 + H2O <=> 2 3-Phospho-D-glycerate (R00024, EC 4.1.1.39). Catalysed by ribulose-bisphosphate carboxylase large chain: KNN15_01510; ribulose-bisphosphate carboxylase small chain: KNN15_01505.
(2) 3-Phospho-D-glycerate <=> 3-Phospho-D-glyceroyl phosphate. ATP + 3-Phospho-D-glycerate <=> ADP + 3-Phospho-D-glyceroyl phosphate (R01512, EC 2.7.2.3). Catalysed by phosphoglycerate kinase: KNN15_11590.
(3) 3-Phospho-D-glyceroyl phosphate <=> D-Glyceraldehyde 3-phosphate. D-Glyceraldehyde 3-phosphate + Orthophosphate + NAD+ <=> 3-Phospho-D-glyceroyl phosphate + NADH + H+ (R01061, EC 1.2.1.12). Catalysed by glyceraldehyde 3-phosphate dehydrogenase (phosphorylating): gap (KNN15_11595).
(4) D-Glyceraldehyde 3-phosphate <=> Glycerone phosphate (R01015, EC 5.3.1.1). Catalysed by triosephosphate isomerase (TIM): tpiA (KNN15_11585).
(5) D-Glyceraldehyde 3-phosphate + Glycerone phosphate <=> D-Fructose 1,6-bisphosphate. D-Fructose 1,6-bisphosphate <=> Glycerone phosphate + D-Glyceraldehyde 3-phosphate (R01068, EC 4.1.2.13). Catalysed by fructose 1,6-bisphosphate aldolase/phosphatase: fbp (KNN15_11025); fructose-bisphosphate aldolase, class II: fba (KNN15_01485), KNN15_01550.
(6) D-Fructose 1,6-bisphosphate <=> D-Fructose 6-phosphate. D-Fructose 1,6-bisphosphate + H2O <=> D-Fructose 6-phosphate + Orthophosphate (R00762, EC 3.1.3.11). Catalysed by fructose 1,6-bisphosphate aldolase/phosphatase: fbp; fructose-1,6-bisphosphatase II: glpX (KNN15_00905), glpX (KNN15_01515).
(7) D-Fructose 6-phosphate + D-Glyceraldehyde 3-phosphate <=> D-Erythrose 4-phosphate + D-Xylulose 5-phosphate (R01067, EC 2.2.1.1). Catalysed by transketolase: tkt (KNN15_01560).
(8) D-Erythrose 4-phosphate + Glycerone phosphate <=> Sedoheptulose 1,7-bisphosphate. Sedoheptulose 1,7-bisphosphate <=> Glycerone phosphate + D-Erythrose 4-phosphate (R01829, EC 4.1.2.13). Catalysed by fructose-bisphosphate aldolase, class II: fba, KNN15_01550.
(9) From the product of step 7: D-Erythrose 4-phosphate + D-Fructose 6-phosphate <=> Sedoheptulose 7-phosphate + D-Glyceraldehyde 3-phosphate. Sedoheptulose 7-phosphate + D-Glyceraldehyde 3-phosphate <=> D-Erythrose 4-phosphate + D-Fructose 6-phosphate (R08575, EC 2.2.1.2). Catalysed by transaldolase: fsa (KNN15_12780).
(10) From the product of step 8: Sedoheptulose 1,7-bisphosphate <=> Sedoheptulose 7-phosphate. Reaction R01845. No gene is listed for this step.
(11) Sedoheptulose 7-phosphate + D-Glyceraldehyde 3-phosphate <=> D-Ribose 5-phosphate + D-Xylulose 5-phosphate (R01641, EC 2.2.1.1). Catalysed by transketolase: tkt.
(12) D-Ribose 5-phosphate <=> D-Ribulose 5-phosphate (R01056, EC 5.3.1.6). Catalysed by ribose 5-phosphate isomerase A: rpiA (KNN15_00505).
(13) From the product of step 11: D-Xylulose 5-phosphate <=> D-Ribulose 5-phosphate. D-Ribulose 5-phosphate <=> D-Xylulose 5-phosphate (R01529, EC 5.1.3.1). Catalysed by ribulose-phosphate 3-epimerase: KNN15_01490.
(14) D-Ribulose 5-phosphate <=> D-Ribulose 1,5-bisphosphate. ATP + D-Ribulose 5-phosphate <=> ADP + D-Ribulose 1,5-bisphosphate (R01523, EC 2.7.1.19). Catalysed by phosphoribulokinase: KNN15_01495.

## CAM (Crassulacean acid metabolism), dark (module M00168, complete in this genome)
(1) Phosphoenolpyruvate + CO2 <=> Oxaloacetate. Orthophosphate + Oxaloacetate <=> H2O + Phosphoenolpyruvate + CO2 (R00345, EC 4.1.1.31). Catalysed by phosphoenolpyruvate carboxylase: KNN15_11710.
(2) Oxaloacetate <=> (S)-Malate. (S)-Malate + NAD+ <=> Oxaloacetate + NADH + H+ (R00342, EC 1.1.1.37). Catalysed by malate dehydrogenase: KNN15_08515.

## Reductive citrate cycle (Arnon-Buchanan cycle) (module M00173, partly present)
(1) Acetyl-CoA <=> Pyruvate. 2 Reduced ferredoxin + Acetyl-CoA + CO2 + 2 H+ <=> 2 Oxidized ferredoxin + Pyruvate + CoA (R01196, EC 1.2.7.1, 1.2.7.11). Catalysed by 2-oxoglutarate/2-oxoacid ferredoxin oxidoreductase subunit alpha: KNN15_04510; 2-oxoglutarate/2-oxoacid ferredoxin oxidoreductase subunit beta: KNN15_04515; pyruvate-ferredoxin/flavodoxin oxidoreductase: nifJ (KNN15_11300). Alternatively: Pyruvate + CoA + Oxidized flavodoxin <=> Acetyl-CoA + CO2 + Reduced flavodoxin (R10866, EC 1.2.8.1). Catalysed by pyruvate-ferredoxin/flavodoxin oxidoreductase: nifJ.
(2) Pyruvate <=> Phosphoenolpyruvate. ATP + Pyruvate + H2O <=> AMP + Phosphoenolpyruvate + Orthophosphate (R00199, EC 2.7.9.2). Catalysed by pyruvate, water dikinase: ppsA (KNN15_02375). Alternatively: ATP + Pyruvate + Orthophosphate <=> AMP + Phosphoenolpyruvate + Diphosphate (R00206, EC 2.7.9.1). Catalysed by pyruvate, orthophosphate dikinase: ppdK (KNN15_10355).
(3) Phosphoenolpyruvate <=> Oxaloacetate. Reaction R00345 (KNN15_11710), as in step 1 of module M00168.
(4) Oxaloacetate <=> (S)-Malate. Reaction R00342 (KNN15_08515), as in step 2 of module M00168.
(5) (S)-Malate <=> Fumarate. (S)-Malate <=> Fumarate + H2O (R01082, EC 4.2.1.2). Catalysed by fumarate hydratase, class II: fumC (KNN15_09130).
(6) Fumarate <=> Succinate. Quinone + Succinate <=> Hydroquinone + Fumarate (R02164, EC 1.3.5.1). Catalysed by succinate dehydrogenase flavoprotein subunit: KNN15_01000; succinate dehydrogenase iron-sulfur subunit: KNN15_00345, KNN15_00995; succinate dehydrogenase cytochrome b subunit: sdhC (KNN15_01010); succinate dehydrogenase membrane anchor subunit: KNN15_01005.
(7) Succinate <=> Succinyl-CoA. ATP + Succinate + CoA <=> ADP + Orthophosphate + Succinyl-CoA (R00405, EC 6.2.1.5). Catalysed by succinyl-CoA synthetase alpha subunit: sucD (KNN15_09035); succinyl-CoA synthetase beta subunit: sucC (KNN15_09040).
(8) Succinyl-CoA <=> 2-Oxoglutarate. 2 Reduced ferredoxin + Succinyl-CoA + CO2 + 2 H+ <=> 2 Oxidized ferredoxin + 2-Oxoglutarate + CoA (R01197, EC 1.2.7.11, 1.2.7.3). Catalysed by 2-oxoglutarate/2-oxoacid ferredoxin oxidoreductase subunit alpha: KNN15_04510; 2-oxoglutarate/2-oxoacid ferredoxin oxidoreductase subunit beta: KNN15_04515.
(9) 2-Oxoglutarate <=> Isocitrate. Isocitrate + NADP+ <=> 2-Oxoglutarate + CO2 + NADPH + H+ (R00267, EC 1.1.1.42). Catalysed by isocitrate dehydrogenase: icd (KNN15_00810).
(10) Isocitrate <=> cis-Aconitate. Isocitrate <=> cis-Aconitate + H2O (R01900, EC 4.2.1.3). Catalysed by aconitate hydratase: acnA (KNN15_09370).
(11) cis-Aconitate <=> Citrate. Citrate <=> cis-Aconitate + H2O (R01325, EC 4.2.1.3). Catalysed by aconitate hydratase: acnA.
(12) Citrate <=> (3S)-Citryl-CoA. Reaction R01322. No gene is listed for this step.
(13) (3S)-Citryl-CoA <=> Oxaloacetate + Acetyl-CoA. Reaction R00354. No gene is listed for this step.

## Dicarboxylate-hydroxybutyrate cycle (module M00374, partly present)
(1) Acetyl-CoA <=> Pyruvate. Reaction R01196 (KNN15_04510, KNN15_04515, nifJ), as in step 1 of module M00173.
(2) Pyruvate <=> Phosphoenolpyruvate. Reaction R00199 (ppsA), as in step 2 of module M00173.
(3) Phosphoenolpyruvate <=> Oxaloacetate. Reaction R00345 (KNN15_11710), as in step 1 of module M00168.
(4) Oxaloacetate <=> (S)-Malate. Reaction R00342 (KNN15_08515), as in step 2 of module M00168.
(5) (S)-Malate <=> Fumarate. Reaction R01082 (fumC), as in step 5 of module M00173.
(6) Fumarate <=> Succinate. Reaction R02164 (KNN15_01000, KNN15_00345, KNN15_00995, sdhC, KNN15_01005), as in step 6 of module M00173.
(7) Succinate <=> Succinyl-CoA. Reaction R00405 (sucD, sucC), as in step 7 of module M00173.
(8) Succinyl-CoA <=> Succinate semialdehyde. Reaction R09280. No gene is listed for this step.
(9) Succinate semialdehyde <=> 4-Hydroxybutanoic acid. 4-Hydroxybutanoic acid + NADP+ <=> Succinate semialdehyde + H+ + NADPH (R09281, EC 1.1.1.-). Catalysed by succinate semialdehyde reductase (NADPH): KNN15_09495.
(10) 4-Hydroxybutanoic acid <=> 4-Hydroxybutyryl-CoA. Reaction R09279. No gene is listed for this step.
(11) 4-Hydroxybutyryl-CoA <=> Crotonoyl-CoA. Reaction R10782. No gene is listed for this step.
(12) Crotonoyl-CoA <=> (S)-3-Hydroxybutanoyl-CoA. Reaction R03026. No gene is listed for this step.
(13) (S)-3-Hydroxybutanoyl-CoA <=> Acetoacetyl-CoA. (S)-3-Hydroxybutanoyl-CoA + NAD+ <=> Acetoacetyl-CoA + NADH + H+ (R01975, EC 1.1.1.35). Catalysed by 3-hydroxyacyl-CoA dehydrogenase: KNN15_11365.
(14) Acetoacetyl-CoA <=> Acetyl-CoA. 2 Acetyl-CoA <=> CoA + Acetoacetyl-CoA (R00238, EC 2.3.1.16, 2.3.1.9). Catalysed by acetyl-CoA C-acetyltransferase: KNN15_08885, KNN15_09450; acetyl-CoA acyltransferase: KNN15_11360.

## Phenylacetate degradation, phenylaxetate => acetyl-CoA/succinyl-CoA (module M00878, partly present)
(1) Phenylacetic acid <=> Phenylacetyl-CoA. ATP + Phenylacetic acid + CoA <=> AMP + Diphosphate + Phenylacetyl-CoA (R02539, EC 6.2.1.30). Catalysed by phenylacetate-CoA ligase: KNN15_10325.
(2) Phenylacetyl-CoA <=> 2-(1,2-Epoxy-1,2-dihydrophenyl)acetyl-CoA. Phenylacetyl-CoA + Oxygen + NADPH + H+ <=> 2-(1,2-Epoxy-1,2-dihydrophenyl)acetyl-CoA + H2O + NADP+ (R09838, EC 1.14.13.149). Catalysed by ring-1,2-phenylacetyl-CoA epoxidase subunit PaaA: paaA (KNN15_11095); ring-1,2-phenylacetyl-CoA epoxidase subunit PaaB: KNN15_11100; ring-1,2-phenylacetyl-CoA epoxidase subunit PaaC: paaC (KNN15_11105); ring-1,2-phenylacetyl-CoA epoxidase subunit PaaD: paaJ (KNN15_11110).
(3) 2-(1,2-Epoxy-1,2-dihydrophenyl)acetyl-CoA <=> 2-Oxepin-2(3H)-ylideneacetyl-CoA (R09837, EC 5.3.3.18). Catalysed by 2-(1,2-epoxy-1,2-dihydrophenyl)acetyl-CoA isomerase: KNN15_05535.
(4) 2-Oxepin-2(3H)-ylideneacetyl-CoA <=> 3-Oxo-5,6-dehydrosuberyl-CoA semialdehyde. 2-Oxepin-2(3H)-ylideneacetyl-CoA + H2O <=> 3-Oxo-5,6-dehydrosuberyl-CoA semialdehyde (R09836, EC 3.3.2.12). Catalysed by oxepin-CoA hydrolase / 3-oxo-5,6-dehydrosuberyl-CoA semialdehyde dehydrogenase: paaZ (KNN15_11115).
(5) 3-Oxo-5,6-dehydrosuberyl-CoA semialdehyde <=> 3-Oxo-5,6-dehydrosuberyl-CoA. 3-Oxo-5,6-dehydrosuberyl-CoA semialdehyde + NADP+ + H2O <=> 3-Oxo-5,6-dehydrosuberyl-CoA + NADPH + H+ (R09820, EC 1.2.1.91). Catalysed by oxepin-CoA hydrolase / 3-oxo-5,6-dehydrosuberyl-CoA semialdehyde dehydrogenase: paaZ.
(6) 3-Oxo-5,6-dehydrosuberyl-CoA <=> 5-Carboxy-2-pentenoyl-CoA. 3-Oxo-5,6-dehydrosuberyl-CoA + CoA <=> 5-Carboxy-2-pentenoyl-CoA + Acetyl-CoA (R09839, EC 2.3.1.223). Catalysed by 2-(1,2-epoxy-1,2-dihydrophenyl)acetyl-CoA isomerase: KNN15_05535.
(7) 5-Carboxy-2-pentenoyl-CoA <=> (3S)-3-Hydroxyadipyl-CoA. Reaction R06942. No gene is listed for this step.
(8) (3S)-3-Hydroxyadipyl-CoA <=> 3-Oxoadipyl-CoA. (3S)-3-Hydroxyadipyl-CoA + NAD+ <=> 3-Oxoadipyl-CoA + NADH + H+ (R06941, EC 1.1.1.157). Catalysed by 3-hydroxybutyryl-CoA dehydrogenase: KNN15_09025.
(9) 3-Oxoadipyl-CoA <=> Succinyl-CoA. Succinyl-CoA + Acetyl-CoA <=> CoA + 3-Oxoadipyl-CoA (R00829, EC 2.3.1.16). Catalysed by acetyl-CoA acyltransferase: KNN15_11360.

## Formaldehyde assimilation, serine pathway (module M00346, partly present)
(1) Glycine <=> L-Serine. 5,10-Methylenetetrahydrofolate + Glycine + H2O <=> Tetrahydrofolate + L-Serine (R00945, EC 2.1.2.1). Catalysed by glycine hydroxymethyltransferase: KNN15_02500.
(2) L-Serine <=> Hydroxypyruvate. L-Serine + Glyoxylate <=> Hydroxypyruvate + Glycine (R00588, EC 2.6.1.45). Catalysed by alanine-glyoxylate transaminase / serine-glyoxylate transaminase / serine-pyruvate transaminase: KNN15_05895.
(3) Hydroxypyruvate <=> D-Glycerate. D-Glycerate + NAD+ <=> Hydroxypyruvate + NADH + H+ (R01388, EC 1.1.1.26). Catalysed by glyoxylate reductase: KNN15_00715.
(4) D-Glycerate <=> 2-Phospho-D-glycerate. D-Glycerate + ATP <=> 2-Phospho-D-glycerate + ADP (R08572, EC 2.7.1.165). Catalysed by glycerate 2-kinase: KNN15_07310.
(5) 2-Phospho-D-glycerate <=> Phosphoenolpyruvate. 2-Phospho-D-glycerate <=> Phosphoenolpyruvate + H2O (R00658, EC 4.2.1.11). Catalysed by enolase 1/2/3: eno (KNN15_04140).
(6) Phosphoenolpyruvate <=> Oxaloacetate. Reaction R00345 (KNN15_11710), as in step 1 of module M00168.
(7) Oxaloacetate <=> (S)-Malate. Reaction R00342 (KNN15_08515), as in step 2 of module M00168.
(8) (S)-Malate <=> L-Malyl-CoA. Reaction R01256. No gene is listed for this step.
(9) L-Malyl-CoA <=> Glyoxylate. Reaction R00473. No gene is listed for this step.
(10) Glyoxylate <=> Glycine. Reaction R00588 (KNN15_05895), as in step 2 of module M00346.

## Pentose phosphate pathway (Pentose phosphate cycle) (module M00004, partly present)
(1) beta-D-Glucose 6-phosphate <=> D-Glucono-1,5-lactone 6-phosphate. Reaction R02736 or R10907. No gene is listed for this step.
(2) D-Glucono-1,5-lactone 6-phosphate <=> 6-Phospho-D-gluconate. Reaction R02035. No gene is listed for this step.
(3) 6-Phospho-D-gluconate <=> D-Ribulose 5-phosphate. Reaction R01528 or R10221. No gene is listed for this step.
(4) D-Ribulose 5-phosphate <=> D-Xylulose 5-phosphate. Reaction R01529 (KNN15_01490), as in step 13 of module M00165.
(5) From the product of step 3: D-Ribulose 5-phosphate <=> D-Ribose 5-phosphate. Reaction R01056 (rpiA), as in step 12 of module M00165.
(6) D-Ribose 5-phosphate + D-Xylulose 5-phosphate <=> Sedoheptulose 7-phosphate + D-Glyceraldehyde 3-phosphate. Reaction R01641 (tkt), as in step 11 of module M00165.
(7) Sedoheptulose 7-phosphate + D-Glyceraldehyde 3-phosphate <=> D-Erythrose 4-phosphate + D-Fructose 6-phosphate. Reaction R08575 (fsa), as in step 9 of module M00165.
(8) D-Erythrose 4-phosphate + D-Xylulose 5-phosphate <=> D-Fructose 6-phosphate + D-Glyceraldehyde 3-phosphate. Reaction R01067 (tkt), as in step 7 of module M00165.
(9) D-Fructose 6-phosphate <=> alpha-D-Glucose 6-phosphate. alpha-D-Glucose 6-phosphate <=> D-Fructose 6-phosphate (R13199, EC 5.3.1.9). Catalysed by glucose-6-phosphate isomerase: pgi (KNN15_04575), KNN15_12850.
(10) alpha-D-Glucose 6-phosphate <=> beta-D-Glucose 6-phosphate (R02739, EC 5.3.1.9). Catalysed by glucose-6-phosphate isomerase: pgi, KNN15_12850.

## Assimilatory sulfate reduction, sulfate => H2S (module M00176, partly present)
(1) Sulfate <=> Adenylyl sulfate. ATP + Sulfate <=> Diphosphate + Adenylyl sulfate (R00529, EC 2.7.7.4). Catalysed by sulfate adenylyltransferase: sat (KNN15_10895).
(2) Adenylyl sulfate <=> 3'-Phosphoadenylyl sulfate. Reaction R00509. No gene is listed for this step.
(3) 3'-Phosphoadenylyl sulfate <=> Sulfite. Thioredoxin + 3'-Phosphoadenylyl sulfate <=> Thioredoxin disulfide + Sulfite + Adenosine 3',5'-bisphosphate (R02021, EC 1.8.4.8). Catalysed by phosphoadenosine phosphosulfate reductase: KNN15_10910.
(4) Sulfite <=> Hydrogen sulfide. Hydrogen sulfide + 6 Oxidized ferredoxin + 3 H2O <=> Sulfite + 6 Reduced ferredoxin + 6 H+ (R00859, EC 1.8.7.1). Catalysed by sulfite reductase (ferredoxin): KNN15_10925.

## Denitrification, nitrate => nitrogen (module M00529, partly present)
(1) Nitrate <=> Nitrite. Nitrite + Acceptor + H2O <=> Nitrate + Reduced acceptor (R00798, EC 1.7.99.-). Catalysed by nitrate reductase / nitrite oxidoreductase, alpha subunit: KNN15_00320; nitrate reductase / nitrite oxidoreductase, beta subunit: narH (KNN15_00315); nitrate reductase gamma subunit: narI (KNN15_00305).
(2) Nitrite <=> Nitric oxide. Nitric oxide + H2O + Ferricytochrome c <=> Nitrite + Ferrocytochrome c + H+ (R00783, EC 1.7.2.1). Catalysed by nitrite reductase (NO-forming): KNN15_00380; nitrite reductase (NO-forming) / hydroxylamine reductase: KNN15_00375. Alternatively: Nitric oxide + H2O + Oxidized azurin <=> Nitrite + Reduced azurin + H+ (R00785, EC 1.7.2.1). Catalysed by nitrite reductase (NO-forming): KNN15_00380; nitrite reductase (NO-forming) / hydroxylamine reductase: KNN15_00375.
(3) Nitric oxide <=> Nitrous oxide. Reaction R00294. No gene is listed for this step.
(4) Nitrous oxide <=> Nitrogen. Reaction R02804. No gene is listed for this step.

## Homoprotocatechuate degradation, homoprotocatechuate => 2-oxohept-3-enedioate (module M00533, partly present)
(1) 3,4-Dihydroxyphenylacetate <=> 2-Hydroxy-5-carboxymethylmuconate semialdehyde. Reaction R03303. No gene is listed for this step.
(2) 2-Hydroxy-5-carboxymethylmuconate semialdehyde <=> 5-Carboxymethyl-2-hydroxymuconate. 2-Hydroxy-5-carboxymethylmuconate semialdehyde + NAD+ + H2O <=> 5-Carboxymethyl-2-hydroxymuconate + NADH + H+ (R04418, EC 1.2.1.60). Catalysed by 5-carboxymethyl-2-hydroxymuconic-semialdehyde dehydrogenase: hpaE (KNN15_10280).
(3) 5-Carboxymethyl-2-hydroxymuconate <=> 5-Carboxy-2-oxohept-3-enedioate. Reaction R04379. No gene is listed for this step.
(4) 5-Carboxy-2-oxohept-3-enedioate <=> 2-Hydroxyhepta-2,4-dienedioate. 5-Carboxy-2-oxohept-3-enedioate <=> 2-Hydroxyhepta-2,4-dienedioate + CO2 (R04380, EC 4.1.1.68). Catalysed by 5-oxopent-3-ene-1,2,5-tricarboxylate decarboxylase / 2-hydroxyhepta-2,4-diene-1,7-dioate isomerase: KNN15_10275.
(5) 2-Hydroxyhepta-2,4-dienedioate <=> 2-Oxohept-3-enedioate. 2-Oxohept-3-enedioate <=> 2-Hydroxyhepta-2,4-dienedioate (R04134, EC 5.3.3.-). Catalysed by 5-oxopent-3-ene-1,2,5-tricarboxylate decarboxylase / 2-hydroxyhepta-2,4-diene-1,7-dioate isomerase: KNN15_10275.

## Further reactions
Acetyl-CoA <=> Malonyl-CoA. ATP + Acetyl-CoA + HCO3- <=> ADP + Orthophosphate + Malonyl-CoA (R00742, EC 6.4.1.2). Catalysed by acetyl-CoA carboxylase, biotin carboxylase subunit: accC (KNN15_09920); acetyl-CoA carboxylase carboxyl transferase subunit alpha: KNN15_05855; acetyl-CoA carboxylase carboxyl transferase subunit beta: accD (KNN15_05850); acetyl-CoA carboxylase biotin carboxyl carrier protein: accB (KNN15_09915).
(S)-Methylmalonyl-CoA <=> (R)-Methylmalonyl-CoA. (R)-Methylmalonyl-CoA <=> (S)-Methylmalonyl-CoA (R02765, EC 5.1.99.1). Catalysed by methylmalonyl-CoA/ethylmalonyl-CoA epimerase: mce (KNN15_02985).
(R)-Methylmalonyl-CoA <=> Succinyl-CoA (R00833, EC 5.4.99.2). Catalysed by methylmalonyl-CoA mutase, N-terminal domain: KNN15_08720, KNN15_09650; methylmalonyl-CoA mutase, C-terminal domain: KNN15_09645.
2-Hydroxymuconate semialdehyde <=> 2-Hydroxymuconate. 2-Hydroxymuconate semialdehyde + NAD+ + H2O <=> 2-Hydroxymuconate + NADH + H+ (R02762, EC 1.2.1.85). Catalysed by aminomuconate-semialdehyde/2-hydroxymuconate-6-semialdehyde dehydrogenase: KNN15_10830.
2-Hydroxymuconate <=> gamma-Oxalocrotonate (R03966, EC 5.3.2.6). Catalysed by 4-oxalocrotonate tautomerase: KNN15_10820.
2-Hydroxy-2,4-pentadienoate <=> 4-Hydroxy-2-oxopentanoate. 2-Hydroxy-2,4-pentadienoate + H2O <=> 4-Hydroxy-2-oxopentanoate (R02601, EC 4.2.1.80). Catalysed by 2-keto-4-pentenoate hydratase: KNN15_10835.
4-Hydroxy-2-oxopentanoate <=> Pyruvate + Acetaldehyde. Acetaldehyde + Pyruvate <=> 4-Hydroxy-2-oxopentanoate (R00750, EC 4.1.3.39). Catalysed by 4-hydroxy 2-oxovalerate aldolase: dmpG (KNN15_10815).
Acetaldehyde <=> Acetyl-CoA. Acetaldehyde + CoA + NAD+ <=> Acetyl-CoA + NADH + H+ (R00228, EC 1.2.1.10). Catalysed by acetaldehyde dehydrogenase: KNN15_10810.
2-Hydroxy-5-methyl-cis,cis-muconic semialdehyde <=> 2-Hydroxy-5-methyl-cis,cis-muconate. 2-Hydroxy-5-methyl-cis,cis-muconic semialdehyde + NAD+ + H2O <=> 2-Hydroxy-5-methyl-cis,cis-muconate + NADH + H+ (R05353, EC 1.2.1.85). Catalysed by aminomuconate-semialdehyde/2-hydroxymuconate-6-semialdehyde dehydrogenase: KNN15_10830.
2-Hydroxy-5-methyl-cis,cis-muconate <=> 2-Oxo-5-methyl-cis-muconate (R05389, EC 5.3.2.6). Catalysed by 4-oxalocrotonate tautomerase: KNN15_10820.
2-Oxoglutarate + Acetyl-CoA <=> (R)-2-Hydroxybutane-1,2,4-tricarboxylate. Acetyl-CoA + H2O + 2-Oxoglutarate <=> (R)-2-Hydroxybutane-1,2,4-tricarboxylate + CoA (R00271, EC 2.3.3.14). Catalysed by homocitrate synthase: lysS (KNN15_05095).
(R)-2-Hydroxybutane-1,2,4-tricarboxylate <=> (Z)-But-1-ene-1,2,4-tricarboxylate. (R)-2-Hydroxybutane-1,2,4-tricarboxylate <=> (Z)-But-1-ene-1,2,4-tricarboxylate + H2O (R03444, EC 4.2.1.114). Catalysed by methanogen homoaconitase large subunit: KNN15_05110; methanogen homoaconitase small subunit: KNN15_05115.
(Z)-But-1-ene-1,2,4-tricarboxylate <=> Homoisocitrate. Homoisocitrate <=> (Z)-But-1-ene-1,2,4-tricarboxylate + H2O (R04371, EC 4.2.1.114). Catalysed by methanogen homoaconitase large subunit: KNN15_05110; methanogen homoaconitase small subunit: KNN15_05115.
(R)-2-Hydroxybutane-1,2,4-tricarboxylate <=> Homoisocitrate (R09720, EC 4.2.1.114). Catalysed by methanogen homoaconitase large subunit: KNN15_05110; methanogen homoaconitase small subunit: KNN15_05115.
Homoisocitrate <=> 2-Oxoadipate. Homoisocitrate + NAD+ <=> 2-Oxoadipate + CO2 + NADH + H+ (R01934, EC 1.1.1.87). Catalysed by homoisocitrate dehydrogenase: KNN15_01885.
(R)-(Homo)2-citrate <=> cis-(Homo)2-aconitate. (R)-(Homo)2-citrate <=> cis-(Homo)2-aconitate + H2O (R10392, EC 4.2.1.114). Catalysed by methanogen homoaconitase large subunit: KNN15_05110; methanogen homoaconitase small subunit: KNN15_05115.
cis-(Homo)2-aconitate <=> (-)-threo-Iso(homo)2-citrate. cis-(Homo)2-aconitate + H2O <=> (-)-threo-Iso(homo)2-citrate (R10393, EC 4.2.1.114). Catalysed by methanogen homoaconitase large subunit: KNN15_05110; methanogen homoaconitase small subunit: KNN15_05115.
(R)-(Homo)2-citrate <=> (-)-threo-Iso(homo)2-citrate (R10391, EC 4.2.1.114). Catalysed by methanogen homoaconitase large subunit: KNN15_05110; methanogen homoaconitase small subunit: KNN15_05115.
(R)-(Homo)3-citrate <=> cis-(Homo)3-aconitate. (R)-(Homo)3-citrate <=> cis-(Homo)3-aconitate + H2O (R10395, EC 4.2.1.114). Catalysed by methanogen homoaconitase large subunit: KNN15_05110; methanogen homoaconitase small subunit: KNN15_05115.
cis-(Homo)3-aconitate <=> (-)-threo-Iso(homo)3-citrate. cis-(Homo)3-aconitate + H2O <=> (-)-threo-Iso(homo)3-citrate (R10396, EC 4.2.1.114). Catalysed by methanogen homoaconitase large subunit: KNN15_05110; methanogen homoaconitase small subunit: KNN15_05115.
(R)-(Homo)3-citrate <=> (-)-threo-Iso(homo)3-citrate (R10394, EC 4.2.1.114). Catalysed by methanogen homoaconitase large subunit: KNN15_05110; methanogen homoaconitase small subunit: KNN15_05115.
